One subsystem of KBase model GCF_000023025.1, a genome-scale metabolic model of Teredinibacter turnerae T7901: 6 reactions and 6 genes.
The model file names no subsystems; reactions are grouped by the subsystem or pathway that their identifiers have in BiGG, VMH, KEGG or MetaCyc, so a group may be only a fragment of its pathway.

reaction | equation | compartment | EC | gene rule | PMID
ATP:4-amino-5-hydroxymethyl-2-methylpyrimidine 5-phosphotransferase | ATP + Toxopyrimidine ⇌ ADP + H+ + 4-Amino-5-phosphomethyl-2-methylpyrimidine | cytosol | 2.7.1.49 | TERTU_RS17420 and TERTU_RS13595 | -
ATP:4-amino-2-methyl-5-phosphomethylpyrimidine phosphotransferase | ATP + H+ + 4-Amino-5-phosphomethyl-2-methylpyrimidine ⇌ ADP + 4-Amino-2-methyl-5-diphosphomethylpyrimidine | cytosol | 2.7.4.7 | TERTU_RS17420 and TERTU_RS13595 | -
2-methyl-4-amino-5-hydroxymethylpyrimidine-diphosphate:4-methyl-5-(2-phosphoethyl)-thiazole 2-methyl-4-aminopyridine-5-methenyltransferase | 4-Methyl-5--2-phosphoethyl-thiazole + 4-Amino-2-methyl-5-diphosphomethylpyrimidine ⇌ PPi + Thiamine phosphate | cytosol | 2.5.1.3 | TERTU_RS13600 | -
ATP:thiamin-phosphate phosphotransferase | ATP + H+ + Thiamine phosphate ⇌ ADP + TPP | cytosol | 2.7.4.16 | TERTU_RS16395 | -
glycine oxidase | Glycine → 3 H+ + Iminoglycine | cytosol | 1.4.3.19 | TERTU_RS11580 | -
1-Deoxy-D-xylulose-5-phosphate pyruvate-lyase (carboxylating) | Pyruvate + H+ + Glyceraldehyde3-phosphate → CO2 + 1-deoxy-D-xylulose5-phosphate | cytosol | 2.2.1.7 | TERTU_RS02450 | -

Subsystem: Thiamine metabolism